MetaCyc:tetrahydrofolate biosynthesis II in an organism or community that the file does not name
Subsystem of Model Exported from COBRA Toolbox (emilpaulitz/PCM), a genome-scale metabolic model of an organism or community that the file does not name. It holds 5 reactions and 4 genes.

reaction | equation | compartment | EC | gene rule | PMID
7,8-dihydroneopterin 3'-triphosphate diphosphohydrolase | H2O, water + 7,8-Dihydroneopterin 3'-triphosphate => Diphosphate, Pyrophosphate + 3 H+, proton + Dihydroneopterin phosphate | chloroplast | 3.6.1.67 | Potri.008G114300 or Potri.008G114400 or Potri.010G131700 | -
chorismate:L-glutamine aminotransferase; 2.6.1.85 | Glutamine + H+, proton + Chorismate => Glutamate + 4-Amino-4-deoxychorismate | chloroplast | 2.6.1.85 | - | -
4-amino-4-deoxychorismate pyruvate-lyase; 4.1.3.38 | 4-Amino-4-deoxychorismate => Pyruvate + H+, proton + 4-Aminobenzoate; p-ABA | chloroplast | 4.1.3.38 | - | -
(7,8-dihydropterin-6-yl)methyl diphosphate:4-aminobenzoate 2-amino-4-hydroxy-7,8-dihydropteridine-6-methenyltransferase | 4-Aminobenzoate; p-ABA + 6-Hydroxymethyl-7,8-dihydropterin diphosphate => Diphosphate, Pyrophosphate + 3 H+, proton + Dihydropteroate | chloroplast | 2.5.1.15 | - | -
7,8-dihydroneopterin glycolaldehyde-lyase [6-(hydroxymethyl)-7,8-dihydropterin-forming] | 7,8-Dihydroneopterin => 6-(Hydroxymethyl)-7,8-dihydropterin + Glycolaldehyde | chloroplast | 4.1.2.25 | Potri.016G067200 | -

Genes: Potri.008G114300, Potri.008G114400, Potri.010G131700, Potri.016G067200